De Novo Triacylglycerol Biosynthesis TG(i-24:0/i-13:0/19:0) (PW167816)

Organism: Bos taurus
Category: Metabolic
Propagated by homology from PW043913

Description:
A triglyceride (TG, triacylglycerol, TAG, or triacylglyceride) is an ester derived from glycerol and three fatty acids. Triglycerides are the main constituents of body fat in humans and other animals, as well as vegetable fat. They are also present in the blood to enable the bidirectional transference of adipose fat and blood glucose from the liver, and are a major component of human skin oils. (Wikipedia) De novo biosynthesis of triglycerides is also known as the phosphatidic acid pathway, and it is mainly associated with the liver and adipose tissue. All membrane-localized enzymes are coloured dark green in the image. First, dihydroxyacetone phosphate (or glycerone phosphate) from glycolysis is used by the cytosolic enzyme glycerol-3-phosphate dehydrogenase [NAD(+)] to synthesize sn-glycerol 3-phosphate. Second, the mitochondrial outer membrane enzyme glycerol-3-phosphate acyltransferase esterifies an acyl-group to the sn-1 position of sn-glycerol 3-phosphate to form 1-acyl-sn-glycerol 3-phosphate (lysophosphatidic acid or LPA). The next three steps are localized to the endoplasmic reticulum membrane. The enzyme 1-acyl-sn-glycerol-3-phosphate acyltransferase converts LPA into phosphatidic acid (1,2-diacyl-sn-glycerol 3-phosphate) by esterifying an acyl-group to the sn-2 position of the glycerol backbone. Next, magnesium-dependent phosphatidate phosphatase catalyzes the conversion of phosphatidic acid into diacylglycerol. Last, the enzyme diacylglycerol O-acyltransferase synthesizes triacylglycerol from diacylglycerol and a fatty acyl-CoA.

Reactions among these elements:
1. Dihydroxyacetone phosphate + NADH => Glycerol 3-phosphate + NAD; catalysed by Glycerol-3-phosphate dehydrogenase [NAD(+)], cytoplasmic (GPD1)
2. Isotetracosanoyl-CoA + Glycerol 3-phosphate => Coenzyme A + LysoPA(i-24:0/0:0); catalysed by Glycerol-3-phosphate acyltransferase (GNPAT)
3. LysoPA(i-24:0/0:0) + Isotridecanoyl-CoA => Coenzyme A + PA(i-24:0/i-13:0); catalysed by 1-Acyl-sn-glycerol-3-phosphate acyltransferase (AGPAT1)
4. PA(i-24:0/i-13:0) + Water => DG(i-24:0/i-13:0/0:0) + Phosphate; catalysed by Phosphatidate phosphatase
5. DG(i-24:0/i-13:0/0:0) + Nonadecanoyl-CoA => TG(i-24:0/i-13:0/19:0) + Coenzyme A; catalysed by Diacylglycerol O-acyltransferase

Proteins:
Glycerol-3-phosphate dehydrogenase [NAD(+)], cytoplasmic (GPD1, Q5EA88)

Metabolites:
Coenzyme A; DG(i-24:0/i-13:0/0:0); Dihydroxyacetone phosphate; Glycerol 3-phosphate; Hydrogen Ion; Isotetracosanoyl-CoA; Isotridecanoyl-CoA; LysoPA(i-24:0/0:0); NAD; NADH; Nonadecanoyl-CoA; PA(i-24:0/i-13:0); Phosphate; TG(i-24:0/i-13:0/19:0); Water